pcSecYeast_NG (edkerk/pcSecYeastSpecies): genome-scale metabolic model of Saccharomyces cerevisiae S288C
File pcSecYeast_NG.mat in the GitHub repository edkerk/pcSecYeastSpecies.

The model has 37965 reactions, 26066 metabolites and 1156 genes. Metabolites by compartment: cytoplasm 13549, endoplasmic reticulum 6426, Golgi 2023, mitochondrion 1320, nucleus 963, endoplasmic reticulum membrane 415, cell envelope 288, extracellular 269, lipid particle 166, peroxisome 165, mitochondrial membrane 145, Golgi membrane 119, vacuolar membrane 116, vacuole 102.
The model file names no subsystems; reactions are grouped by the subsystem or pathway that their identifiers have in BiGG, VMH, KEGG or MetaCyc, so a group may be only a fragment of its pathway.

Subsystems (reactions, genes):
- Reactions with no subsystem: 21536, 874
- Transport: 9715, 290
- Exchange and demand reactions: 6714, 0

Biomass reaction biomass pseudoreaction: 30 H2O + 30 ATP + lipid + 0.3 protein + carbohydrate + RNA + DNA + cofactor + ion => 30 H+ + 30 phosphate + 30 ADP + biomass